Lysine metabolism in Veillonella dispar ATCC 17748
Subsystem of Veillonella dispar ATCC 17748 (cgj-tang/MAMBO_MCMC_run), a genome-scale metabolic model of Veillonella dispar ATCC 17748. It holds 3 reactions and 3 genes.
The model file names no subsystems; reactions are grouped by the subsystem or pathway that their identifiers have in BiGG, VMH, KEGG or MetaCyc, so a group may be only a fragment of its pathway.

1. L,L-diaminopimelate aminotransferase (26DAPLLAT), EC 2.6.1.83
   LL-2,6-Diaminoheptanedioate + 2-Oxoglutarate <-> L-glutamate(1-) + H2O + H+ + 2,3,4,5-Tetrahydrodipicolinate  (cytosol)
   Genes: g.2193.peg.854

2. Lysine biosynthesis AAA pathway 2/AcetylCoA to Lysine (ACCOALYS2)
   N2-Acetyl-L-aminoadipyl-delta-phosphate + NADPH -> N2-Acetyl-L-aminoadipate semialdehyde + NADP+ + phosphate  (cytosol)
   Genes: g.2193.peg.706

3. L-2-Amino-6-oxopimelate conversion to 2,3,4,5-Tetrahydrodipicolinate (spontaneous) (L2A6ODs)
   L-2-Amino-6-oxopimelate -> H2O + H+ + 2,3,4,5-Tetrahydrodipicolinate  (cytosol)
   Genes: Unknown